Pathway: Mismatch repair - Mycoplasmoides gallisepticum VA94_7994-1-7P
KEGG pathway mgv03430
Organism: Mycoplasmoides gallisepticum VA94_7994-1-7P (Prokaryotes > Bacteria > Mycoplasmatota > Mycoplasmoides)
Derived from the reference map by orthology, which does not show that the pathway is active here.
Class: Genetic Information Processing > Replication and repair

Genes:
  uvrD (HFMG94VAA_2966): DNA helicase II [K03657; EC 5.6.2.4]
  ssb (HFMG94VAA_4839): Single-stranded DNA-binding protein [K03111]
  dnaE (HFMG94VAA_2037): DNA polymerase III alpha subunit [K02337; EC 2.7.7.7]
  polC (HFMG94VAA_0675): DNA polymerase III alpha subunit polC/Gram positive-type [K03763; EC 2.7.7.7]
  dnaN (HFMG94VAA_5637): DNA polymerase III beta subunit DnaN [K02338; EC 2.7.7.7]
  dnaX (HFMG94VAA_4753): DNA polymerase III subunits gamma and tau [K02343; EC 2.7.7.7]
  HFMG94VAA_4416: putative DNA polymerase III delta subunit [K02340; EC 2.7.7.7]
  holB (HFMG94VAA_5576): DNA polymerase III subunit delta' [K02341; EC 2.7.7.7]
  lig (HFMG94VAA_5400): DNA ligase [K01972; EC 6.5.1.2]
